Prokaryote_Universal (emmamglass/reconstructor): Exchange and demand reactions (part 2 of 2)
Organism: an organism or community that the file does not name
2075 reactions.

Boundary reactions, extracellular, leaves the system: GDP-4-dehydro-D-rhamnose; AMP; Ala-Leu; Indoleacetaldehyde; 2-amino-4-O-(2-amino-2-deoxy-beta-D-glucopyranosyl)-2-deoxy-beta-D-glucopyranose; 13(S)-HPOT; Amygdalin; (2R)-2-[(9Z,12Z)-octadeca-9,12-dienoyloxy]-3-[(9Z)-octadec-9-enoyloxy]propyl 2-(trimethylazaniumyl)ethyl phosphate; BDOH; 3-Dehydro-6-deoxoteasterone; glucosyl-oleandomycin; S-Ribosylhomocysteine; Indolylmethylthiohydroximate; Petroselinic acid; Naphthyl-2-oxomethyl-succinyl-CoA; microginin 690; (2S)-2-hydroxy-2-methyl-3-oxobutanoate; 1-(9Z-octadecenoyl)-2-(9Z,12Z,15Z-octadecatrienoyl)-sn-glycero-3-phosphate; Formate; 1-(11Z,14Z-eicosadienoyl)-2-(9Z,12Z,15Z-octadecadienoyl)-sn-glycero-3-phosphoserine; (2R)-3-[(9Z)-octadec-9-enoyloxy]-2-(palmitoyloxy)propyl phosphate; Narbomycin; Lauroyl-CoA; Selenite; LITHIUM ION; 2-Oxopropanal; Retinal; Aeruginopeptin 917S-C; Ala-His; Chitobiose; Malonyl-CoA; beta-D-Mannose; (1R,2S,3S,4R,5R)-6,8-dioxabicyclo[3.2.1]octane-2,3,4-triol; L-Threonine; Isobutyl alcohol; beta-Alanine; Terephthalate; beta-D-fructopyranose; (1R,2R,4S)-2-ethyl-2,7-dihydroxy-1-(methoxycarbonyl)-6,11-dioxo-4-{[2,3,6-trideoxy-4-O-{2,6-dideoxy-4-O-[(2R,6S)-6-methyl-5-oxotetrahydro-2H-pyran-2-yl]-alpha-L-lyxo-hexopyranosyl}-3-(dimethylammonio)-alpha-L-lyxo-hexopyranosyl]oxy}-1,2,3,4,6,11-hexahydrotetracen-5-olate; neopentalenolactone D; Methicillin; Bleomycin A2; 2-Methylbutanal; (2-{[2,3-bis(octadecanoyloxy)propyl phosphonato]oxy}ethyl)trimethylazanium; 5-Formyltetrahydrofolate; Tegafur; L-Glycerose; 2,3-Dihydroxy-N-benzoyl-L-serine; L-Lyxose; D-threo-Isocitric acid; alpha-Tolualdehyde; Cefaloridine; GMP; (2S)-2,3-dihydroxypropyl (2R)-2-hydroxy-3-[(9Z)-octadec-9-enoyloxy]propyl phosphate; 1-(9Z-hexadecenoyl)-sn-glycero-3-phosphoethanolamine; Butyryl-CoA; L-Fuculose1-phosphate; XAN; dipalmitoyl-L-1-phosphatidyl-inositol; Retinol; Fe(III)dicitrate; Cystine; DPEP; ALPHA-D-GLUCOSE; (R)-1-(threo-4-Hydroxy-L-3,6-diaminohexanoic acid)-6-[L-2-(2-amino-1,4,5,6-tetrahydro-4-pyrimidinyl)glycine]viomycin; DIPEPTIDES; Djenkolate; Lipoate; Arsenite; Isocitrate; Protein C-terminal S-farnesyl-L-cysteine; Sedoheptulose 1,7-bisphosphate; Gramicidin S; GlcNAc-(1->4)-MurNAc-pentapeptide-diphosphoundecaprenol; (2S)-2,3-dihydroxypropyl (2R)-2-(hexadecanoyloxy)-3-(octadecanoyloxy)propyl phosphate; (2R,3R,4R)-2,3,4,5-tetrahydroxypentanal; Octanoyl-CoA; 1-(9Z,12Z-octadecadienoyl)-2-(3E-hexadecenoyl)-sn-glycero-3-phospho-(1'-sn-glycerol); AI-2; Sucrose; 1-18:0-2-18:1-phosphatidylethanolamine; Succinylbenzoyl-CoA; 1-Acyl-sn-glycerol 3-phosphate; phenazine-1-carboxylic acid; dideoxy-dihydrostreptose; Methane; Cbl; Acrylamide; UDP-L-arabinose; Nitrofurantoin; GTP; 8-Amino-7-oxononanoate; Inositol 3,4,5,6-tetrakisphosphate; gramicidin B; Citrate; 4-O-[(2R)-glycerophospho]-N-acetyl-beta-D-mannosaminyl-(1->4)-N-acetyl-alpha-D-glucosaminyl-diphospho-ditrans,octacis-undecaprenol; Lidocaine; Phosphotyrosine; Al+++; Digalactosylceramide; DTYL; alpha-Methyl-D-glucoside; Sulfamethazine; S-Formylglutathione; 3-Hydroxypropanoyl-CoA; N-methyl-beta-alanine; schizopeptin 791; 1-20:0-2-18:3-phosphatidylcholine; Taurocholate; N-Succinyl-L-glutamate 5-semialdehyde; Erythromycin C; 4-aminobenzoyl-glutamate; Colitose; 5-chloro-5-deoxy-D-ribono-gamma-lactone; tRNA uridine; JI-20A; Sorbose; 1-(9Z-hexadecenoyl)-2-(9Z,12Z,15Z-octadecatrienoyl)-sn-glycero-3-phosphoethanolamine; 6-O-alpha-D-galactopyranosyl-D-gluconic acid; Imipenem; 2-Deoxy-D-galactose; beta-D-Glucuronic acid; GDP-glucose; L-Sorbose; Lignoceroyl-CoA; BET; Glyceraldehyde3-phosphate; 1-(9Z,12Z-octadecadienoyl)-2-hexadecanoyl-3-O-beta-D-galactosyl-sn-glycerol; Propionate; Inulin; gentamicin B; Hexadecanal; Cytochrome c3+; SALC; ADP ribose 1''-phosphate; Streptomycin; 6-Aminopenicillanate; Decanoate; 3,6-dideoxy-D-ribo-hexose; L-Methionine; Nostopeptolide A1; 5-O--1-Carboxyvinyl-3-phosphoshikimate; D-Lyxose; ALCTT; Heme; N-Acetyl-D-glucosamine 6-phosphate; 1-16:0-2-18:3-phosphatidylserine; Uridine; Urocanate; Thiourea.
Boundary reactions, extracellular, leaves the system: 1,2-(9Z,12Z-octadecadienoyl)-sn-glycero-3-phosphoethanolamine; dTDP-4-oxo-beta-L-rhamnose; L-Tyrosine; Desmosterol; (indol-3-yl)-N-(sulfonatooxy)methanimidothioate; gamma-butyrobetaine; beta-D-arabinofuranose; beta-L-fructofuranose; H2CO3; NADH; KCl; 1-24:0-2-18:2-phosphatidylethanolamine; (R)-6-[L-2-(2-amino-1,4,5,6-tetrahydro-4-pyrimidinyl)glycine]viomycin; Microcystilide A; 2-methyl-3-hydroxy-butyryl-CoA; Kinamycin D; Dephospho-CoA; Malonate; 26:0 CoA(4-); (2R)-2,3-bis{[(9Z,12Z,15Z)-octadeca-9,12,15-trienoyl]oxy}propyl 2-(trimethylazaniumyl)ethyl phosphate; Glycogen; D-alpha-D-heptose; ddca; (4aR,7aS,9aR)-6,6-dimethyl-4-methylene-3-oxo-1,3,4,5,6,7,7a,9a-octahydropentaleno[1,6a-c]pyran-9-carboxylate; Tiglyl-CoA; 2-oxo-2H-pyran; Oleate; Acetylcholine; S-Citramalate; 1,2-dipalmitoyl-phosphatidyl-ethanolamine; CO; 4-O-methyl-alpha-D-glucuronate; OPC4-CoA; Arsenate; 2,6-dideoxy-D-glucose; Inositol 1,2,3,5,6-pentakisphosphate; 4,5-Methylenedioxy-6-hydroxyaurone; D-Glyceraldehyde; megalomicin C; HPL; 3-Hydroxyanthranilate; (Fruf)3 (Glc)1; Menaquinones; beta-Tocopherol; L-methionine R-oxide; 12-OPDA; 4-hydroxybenzylacetate; Tungsten; 4-oxopentanoic acid; (2S,4R)-2-amino-4-hydroxypentanedioate; (2R)-2-[(9Z,12Z)-octadeca-9,12-dienoyloxy]-3-(octadecanoyloxy)propyl (1S,2R,3R,4S,5S,6R)-2,3,4,5,6-pentahydroxycyclohexyl phosphate; 18-Oxooleate; Mannan; AMP 2'-phosphate; Naphthyl-2-methyl-succinyl-CoA; Pikromycin; 3,5-Dinitrobenzoic acid; 1-(9Z-hexadecenoyl)-glycero-3-phosphate; Acetylcysteine; Nebramycin factor 4; Amikacin; (CH3)3N; Selenate; 4-Hydroxy-benzylalcohol; H2S; beta-homovaline-beta-homoalanine-beta-homoleucine; 2-O-(4-deoxy-alpha-L-threo-hex-4-enopyranosyluronate)-alpha-L-rhamnopyranose; 5''-phosphoribosylparomamine; 5-chloro-5-deoxy-D-ribose; 1-(9Z,12Z-octadecadienoyl)-2-(9Z,12Z,15Z-octadecatrienoyl)-sn-glycero-3-phosphocholine; Calcium; Glutarate; Propionyl-CoA; Glucuronides; Trimethylsulfonium; Myristoyl-CoA; ala-L-Thr-L; Cytosine; N-Acetyl-D-glucosamine; 6G,6-kestotetraose; Aminoacetone; Hydroxylamine; 1-18:3-2-18:2-phosphatidylcholine; 6-Deoxoteasterone; CDPethanolamine; (2E)-3,7-dimethylocta-2,6-dien-1-yl phosphate; Nucleotides; Cerebroside; GlcNAc-1,6-anhMurNAc-L-Ala-gamma-D-Glu-DAP-D-Ala; Ascorbate radical; O2; FeCl2; dTDP-rhamnose; Selenohomocysteine; Glutaconyl-1-CoA; D-Asparagine; 3-phosphoadenylylsulfate; (2R)-2-[(9Z,12Z)-octadeca-9,12-dienoyloxy]-3-(hexadecanoyloxy)propyl phosphate; Deoxyadenosine; (1R)-1,2,10,10a-tetrahydrophenazine-1-carboxylate; (3E,5Z)-tetradeca-3,5-dienoate; D-Glutamate; 3-(2-propenoic acid)-4,6-hydroxy cyclohexa-2,5-dienone; Erythromycin E; Crystal Violet; 5alpha-cholesta-8,24-dien-3-one; octadecenoate; L-Arabinose; (1R,2R,3S,4R,5S,6S)-6-hydroxycyclohexane-1,2,3,4,5-pentayl pentakis(phosphate); Glycylglycine; 2-(acetylamino)-2-deoxy-alpha-D-glucopyranose; ala-L-asp-L; 1-(9Z,12Z,15Z-octadecatrienoyl)-2-hexadecanoyl-sn-glycero-3-phosphate; keto-D-fructose; Tridecanoate; L-Iditol; Phosphatidyl-N-dimethylethanolamine; D-Malate; 5-methoxybenzimidazolyl cobamide 5'-phosphate; L-Lyxitol; Maltotetraose; Cephalosporin C; Valine; (3S,4R,5S)-3,4,5,6-tetrahydroxy-2-oxohexanal; D-Lyxitol; 2'-Hydroxyferulic acid; 2,5-Diaminopentanoate; Gly-Tyr; met-L-ala-L; Fructose; Maltose; Clarithromycin; 1-(15Z-tetracosenoyl)-2-(9Z,12Z-octadecadienoyl)-sn-glycero-3-phosphoserine; Geranic acid; H2; D-Mannose; Amylotriose; N,N-bisformyl-dityrosine; dTDP-4-oxo-6-deoxy-D-glucose; MANGANESE (II) ION; 1-(9Z,12Z,15Z-octadecatrienoyl)-2-hexadecanoyl-3-O-beta-D-galactosyl-sn-glycerol; A-REDUCED-TORY-PROTEIN; D-Ribulose5-phosphate; 2-Demethylmenaquinone 8; Siroheme; Gentamicin A2; D-Chondrosamine; Ceftriaxone; Palmitate; alpha-D-galactofuranose.
Boundary reactions, extracellular, leaves the system: NO; 3-Amino-2,3,6-trideoxy-L-lyxo-hexose; myxothiazol; Succinate; Neomycin C; phosphatidylglycerol (dioctadecanoyl, n-C18:0); 1-16:0-2-trans-16:1-phosphatidylglycerol; 6-O-phosphonato-alpha-D-glucopyranose; dTDP; Cellopentaose; D-Mannosamine; Tween 20; fagopyritol B3; Benzethonium chloride; D-Xylulose5-phosphate; 1-(9Z-hexadecenoyl)-2-(9Z,12Z,15Z-octadecatrienoyl)-sn-glycero-3-phosphoserine; 2',3'-Cyclic UMP; 1-(13Z-docosenoyl)-2-(9Z,12Z,15Z-octadecatrienoyl)-sn-glycero-3-phosphocholine; beta-Carotene; Long-Chain-Fatty-Acids; 3,6-dideoxy-L-arabino-hexose; 13(S)-HPODE; 1-(11Z-eicosenoyl)-2-(9Z,12Z,15Z-octadecatrienoyl)-sn-glycero-3-phosphocholine; 5-Hydroxyferulate; neo-lambda-carrabiose; beta-L-Arabinose; 3-Indoleacetaldoxime; (2R,3S,4R,6S)-6-{[(3aR,4R,4'R,5'S,6S,6'R,7aR)-6-{[(2S,3R,4R,5S,6R)-2-{[(2R,3S,4S,5S,6S)-6-({(2R,3aS,3a'R,6S,6'R,7R,7'S,7aR,7a'R)-7'-acetyl-7'-hydroxy-6'-methyl-7-[(2-methylpropanoyl)oxy]octahydro-2'H,4H-2,4'-spirobi[[1,3]dioxolo[4,5-c]pyran]-6-yl}oxy)-4-hydroxy-5-methoxy-2-(methoxymethyl)oxan-3-yl]oxy}-3-hydroxy-5-methoxy-6-methyloxan-4-yl]oxy}-4'-hydroxy-4,6',7a-trimethyltetrahydro-4H-spiro[1,3-dioxolo[4,5-c]pyran-2,2'-oxan]-5'-yl]oxy}-4-hydroxy-2-methyloxan-3-yl 3,5-dichloro-4-hydroxy-2-methoxy-6-methylbenzoate; Thioguanine; L-Isoleucine; Tetracycline; dUMP; 1-Alkenyl-2-acylglycerol; Glcp-alpha-octyl; L-Methionine S-oxide; Ethylamine; APS; CoproporphyrinogenIII; Succinyl-CoA; (1S,2S,3R,4S,6R)-4,6-diazaniumyl-3-[(2,6-diazaniumyl-2,3,6-trideoxy-alpha-D-ribo-hexopyranosyl)oxy]-2-hydroxycyclohexyl 3-azaniumyl-6-O-carbamoyl-3-deoxy-alpha-D-glucopyranoside; Orotate; 3-Dehydroteasterone; 1-(9Z,12Z,15Z-octadecatrienoyl)-2-(7Z-hexadecenoyl)-3-O-beta-D-galactosyl-sn-glycerol; beta-D-Ribofuranose; Neomycin B; 1-(11Z,14Z-eicosadienoyl)-2-(9Z,12Z,15Z-octadecatrienoyl)-sn-glycero-3-phosphoethanolamine; Butyro-betaine; Ferroxamine; N-Acetyl-D-mannosamine; 1-Hexadecanoyl-2-(9Z-octadecenoyl)-sn-glycero-3-phosphoserine; (2R)-3-(hexadecanoyloxy)-2-[(9Z,12Z)-octadeca-9,12-dienoyloxy]propyl 2-(trimethylammonio)ethyl phosphate; Galactose; 1-18:3-2-16:0-digalactosyldiacylglycerol; SDS; D-Psicose; neoagarotetraose; strcoa; 2-Amino-5-guanidinovaleric acid; L-Glutamine; Isoamyl acetate; Pyruvate; Quaternary-Amines; Phosphoenolpyruvate; Nitrate; Lactitol dihydrate; 1-18:0-2-18:3-phosphatidylethanolamine; tenuecyclamide C; Acetate; Acrylate; 2-Octaprenyl-3-methyl-5-hydroxy-6-methoxy-1,4-benzoquinone; Octodecanoyl-ACP; Neomethymycin; 2'-Cytidylic acid; 2-Oxobutyrate; 1-(9Z,12Z,15Z-octadecatrienoyl)-2-hexadecanoyl-sn-glycero-3-phospho-(1'-sn-glycerol); D-Galacturonate; LS6-G; UDP-2,3-bis(3-hydroxytetradecanoyl)glucosamine; SHCHC; Xylobiose; 1-18:2-2-18:1-phosphatidylcholine; D-Glucosamine phosphate; S-Adenosylmethioninamine; 1-16:0-2-18:2-phosphatidylethanolamine; Palmitoyl-CoA; 3-Methylbutanal; 3-Hydroxybenzoate; beta-D-Glucose 6-phosphate; 3-Indoleacetonitrile; (Glc)1 (Man)1; Deoxycytidine; Aeruginopeptin 917S-B; Dehydroascorbate; Nodularin; L-Valine; 4-hydroxyphenylpropionic acid; Carbamoylphosphate; 1-16:0-2-lysophosphatidylethanolamine; 2-Amino-4-mercaptobutyric acid; Deoxyguanosine; 2,6-dideoxy-L-altrose; L-Ascorbate; alpha-L-fructofuranose; OPC-8:0; L-Arginine; Thiopurine; 2,3-Dihydroxy-3-methylvalerate; 2-Dehydro-D-gluconate; Phosphatidylinositol-3,4,5-trisphosphate; D-Iditol; 5,7,24(28)-Ergostatrienol; Methymycin; sn-glycero-3-Phospho-1-inositol; Quinate; (difarnesylgeranyl)glyceryl-phosphoinositol; (7R)-3-((E)-2,4-Dinitrostyryl)-7-(2-thienylacetamido)-3-cephem-4-carboxylic acid; Citrate-Mg; gly-asn-L; 3'-CMP; octadecynoate; bistratamide B; Reducedferredoxin; Fe(III)-enterobactin; 2,3-Dehydro-UWM6; BETA-L-ARABINOSE; Alanine; L-Aspartate; ALPHA-L-ARABINOSE; Oligopeptide; Isoleucine; 3-Sulfinoalanine; S-Adenosyl-L-methionine; (2R)-2-{[(9Z,12Z,15Z)-octadeca-9,12,15-trienoyl]oxy}-3-{[(9Z)-octadec-9-enoyl]oxy}propyl 2-(trimethylazaniumyl)ethyl phosphate; (22R,23R)-22,23-Dihydroxy-campest-4-en-3-one; Gramicidin A; (2S)-2-{[(2S)-2-azaniumyl-4-(methylsulfanyl)butanoyl]amino}propanoate; Fosfonet; Megalomicin A; neopentalenolactone F; Mannosylfructose; Cysteine; 1-(11Z-eicosenoyl)-2-(9Z,12Z-octadecadienoyl)-sn-glycero-3-phosphocholine; 1-24:0-2-18:3-phosphatidylserine; Sulfanilic acid; CTP; Histidine; cephalosporin 87/312; 8,8a-Deoxyoleandolide; 1-22:0-2-18:3-phosphatidylserine; beta-Cellobiose.
Boundary reactions, extracellular, leaves the system: 1-(9Z)-octadecenoyl-2-(9Z,12Z)-octadecadienoyl-sn-glycero-3-phosphoethanolamine; Glycyl-D-aspartic Acid; L-alanine-D-glutamate; CDP-2,3-bis-O-(geranylgeranyl)-sn-glycerol; 5-FU; 2,3-Dihydroxy-isovalerate; 1-Alkyl-sn-glycero-3-phosphocholine; Kyotorphin; Glucuronate; Viomycin; 1-(9Z,12Z-octadecadienoyl)-2-(9Z,12Z,15Z-octadecatrienoyl)-sn-glycero-3-phosphate; (2R)-2-ammonio-3-selanylpropanoate; Glycerophosphocholine; Hydracrylic acid; Nostocyclopeptide A2; 6-Deoxy-L-mannose; 3-Hydroxyisobutyrate; chromate; L-Phenylalanine; L-Rhamnulose; obyanamide; Gal-alpha(1->6)-[Gal-alpha(1->4)]Glc-alpha(1->2)beta-Fru; (2R)-2-hydroxy-3-{[(9Z,12Z,15Z)-octadeca-9,12,15-trienoyl]oxy}propyl 2-(trimethylazaniumyl)ethyl phosphate; Phenethyl acetate; PD116740; 3-Polyprenyl-4-hydroxy-5-methoxybenzoate; L-sorbosone 1,4-lactone; sebacate; 2-methyl-1-butanol; GAR; D-Arabinose; HPA; Coalpha-[alpha-(5,6-dimethylbenzimidazolyl)]-Cobeta-hydroxocobamide; Cd2+; Phosphatidylinositol-4,5-bisphosphate; FRUCTOSE; L-Glutamyl-tRNA-Glu; (2R)-2,3-bis(hexadecanoyloxy)propyl (2S)-2,3-dihydroxypropyl phosphate; 5-Aminopentanoate; N-acetyl-alpha-D-mannosamine; GlcNAcp-alpha-octyl; 1,2-(9Z,12Z,15Z-octadecatrienoyl)-sn-glycero-3-phosphoserine; L-Oleandrosyl-oleandolide; Deoxyinosine; D-Erythrose; FR-008-III; 1-(9Z,12Z,15Z-octadecatrienoyl)-sn-glycero-3-phosphoethanolamine; lincomycin A; ferric 2,3-dihydroxybenzoylserine; Antimonite; Methacrylyl-CoA; Tween 80; d-biotin d-sulfoxide; aldehydo-D-perosamine; O-alpha-D-galactopyranosyl-(1->6)-O-alpha-D-galactopyranosyl-(1->3)-1D-chiro-inositol; Tryptamine; Linoleoyl-CoA; alpha-D-glucosamine; 3-oxo-2-(cis-2'-pentenyl)-cyclopentane-1-(E-buta-2-enoyl)-CoA; 1-palmitoyl-2-vernoloyl-phosphatidylcholine; 1-Pyrroline-5-carboxylate; Anabaenopeptilide 90B; Oxidizedferredoxin; JI-20B; neo-lambda-carratetraose; Purine; Campest-4-en-3-one; all-trans-Heptaprenyl diphosphate; 18-Crown-6; n-Butanol; methanesulfonate; (2S)-2-[(ammonioacetyl)amino]pentanedioate; 1-O-Sinapoyl-beta-D-glucose; Bile acid; beta-D-Glucosamine; Flavomycin; 1-(11Z,14Z-eicosadienoyl)-2-(9Z,12Z-octadecadienoyl)-sn-glycero-3-phosphocholine; p-Coumaraldehyde; Glycolate; Tobramycin; Itaconate; Ubiquinone-8; 2-Demethylmenaquinol 8; amiclenomycin; Cytochromes-C-Oxidized; beta-L-lyxopyranose; 4-Hydroxybenzoate; SPO33-; Curacin A; dCTP; Oxidized-Flavoproteins; 6-O-phosphonato-beta-D-fructofuranose; L-balenine; 2,3-Bis-O-(geranylgeranyl)glycerol 1-phosphate; Clavulanate; PAN; Ribose; nisin; Starch; beta-D-Glucose; (+)-Xylose; Lactulose; FAD; BIOT; Selenide; 1-Phospho-alpha-D-glucuronate; 1-Hexadecanoyl-2-(9Z-octadecenoyl)-sn-glycero-3-phospho-1'-myo- inositol; dGMP; coprogen; L-glutathione; 1-(11Z-eicosenoyl)-2-(9Z,12Z,15Z-octadecatrienoyl)-sn-glycero-3-phosphoethanolamine; aldehydo-L-xylose; L-Rhamnose; Manninotriose; 3-O-(alpha-D-mannopyranosyl)-alpha-D-mannopyranoside; (3,6-dideoxy-4-C-(1-hydroxyethyl)-D-xylo-hexose; Phosphoarginine; 1-(9Z,12Z-octadecadienoyl)-2-(9Z,12Z,15Z-octadecatrienoyl)-sn-glycero-3-phosphoethanolamine; (2Z,6Z,10Z,14Z,18Z,22Z,26Z,30Z,34E,38E)-3,7,11,15,19,23,27,31,35,39,43-undecamethyltetratetraconta-2,6,10,14,18,22,26,30,34,38,42-undecaen-1-yl phosphate; phosphatidylglycerolphosphate (1-oleoyl, 2-palmitoyl); oviedomycin; (2E)-Hexadecenoyl-[acp]; 4-deoxy-alpha-L-threo-hex-4-enopyranuronosyl-(1->4)-beta-D-glucopyranosyl-(1->4)-alpha-L-rhamnopyranosyl-(1->3)-D-glucopyranose; 1,2-Propanediol; N-Acetyl-D-chondrosamine; MANNOSE; 1,2-Diacylglycerol (E.coli); 5-Acetamido-3,5-dideoxy-D-glycero-D-galacto-2-nonulosonic acid; alpha-D-Galp2,6S2-(1->3)-beta-D-Galp2S-(1->4)-alpha-D-Galp2,6S2-(1->3)-D-Galp2S; gly-pro-L; nostocyclamide; DMAPP; 4-Phospho-L-aspartate; gamma-L-Glutamyl-L-cysteinyl-beta-alanine; Nitrite; 1-(11Z,14Z-eicosadienoyl)-2-(9Z,12Z-octadecadienoyl)-sn-glycero-3-phosphoethanolamine; Fructose(pyranose); (indol-3-yl)acetyl-L-alanine; Uracil; Cytidine; 6'''-hydroxyparomomycin; ethanesulfonate; Imidazolone acetate; beta-Maltose; 1-(9Z,12Z-octadecadienoyl)-2-hexadecanoyl-sn-glycero-3-phospho-(1'-sn-glycerol); Rifamycin B; dTDP-4-oxo-L-rhamnose; beta-D-galactopyranoside, 1-methylethyl.
Boundary reactions, extracellular, both ways: Phosphate; Mn2+; H+; NH3; Sulfate; K+; H2O; Cu2+; Zn2+; Co2+; Na+; Ca2+; Mg; D-Glucose; Cl-; fe3; Fe2+; CO2; Pectin; b-Methyl-D-Glucoside; Chitin; Polyprenyl diphosphate; Methylmalonyl-CoA; UDP-N-acetylglucosamine; UDPglucuronate; (R)-1,2-Propanediol; Amylose; 2,3-Diaminopropionate; Protocatechuatealdehyde; L-alanine-D-glutamate-meso-2,6-diaminoheptanedioate; 4-Hydroxyphenylacetaldehyde; L-alanine-D-glutamate-meso-2,6-diaminoheptanedioate-D-alanine; 5-Dehydrogluconate; N-Acetyl-D-glucosamine1-phosphate; 4-Amino-4-deoxy-L-arabinose modified core oligosaccharide lipid A; O-Acetyl-L-serine; Calomide; N-Acetyl-D-glucosamine(anhydrous)N-Acetylmuramyl-tripeptide; N-Acetyl-D-glucosamine(anhydrous)N-Acetylmuramyl-tetrapeptide; N-Acetyl-D-glucosamine(anhydrous)N-Acetylmuramic acid; Ala-Ala; aerobactin minus Fe3; coprogen unloaded (no Fe(III)); D-Carnitine; HCN; dAMP; dIMP; DMSO; Dopamine; tetradecenoate; octanoate; Formaldehyde; Fe(III)hydroxamate; Fe(III)hydoxamate, unloaded; Ferrichrome minus Fe(III); ferroxamine minus Fe(3); fructoselysine; D-Fructuronate; Glycerophosphoethanolamine; Glycerophosphoglycerol; Glycerophosphoserine; D-Galactose 1-phosphate; L-Galactonate; D-Glucuronate 1-phosphate; H2O2; kdo2-lipid iva; alpha-Mannosylglycerate; L-Methionine Sulfoxide; L-methionine-R-sulfoxide; Phytate; Nitrous oxide; O2-; Propanal; L-Prolinylglycine; psicoselysine; ribose-5-phosphate; Sulfur dioxide; Thiocyanate; (CH3)3NO; tungstate; UDP-N-acetyl-D-galactosamine; UDP-galactose; UDP-glucose; Ubiquinone-6; Dolichyl phosphate; Ubiquinol-6; S-Dihydroorotate; Supraene; Squalene 2,3-oxide; 6-phospho-D-glucono-1-5-lactone; ps_BS; Phosphatidylethanolamine; Tetrahydrofolate; Quinolinate; PRPP; ProtoporphyrinogenIX; hydroxide ion; Pantoate; Phosphopantetheine; Oxaloglutarate; Farnesylfarnesylgeraniol; 5-10-Methylenetetrahydrofolate; HMG-CoA; FADH2; D-Erythrose4-phosphate; 4-Hydroxy-L-glutamate; Dihydropteroate; Dihydroneopterin; Dihydrofolate; O-Acetylcarnitine; 5-Methyltetrahydrofolate; 4-Hydroxy-2-oxoglutarate; 4-Aminobutanal; 3MOP; 3-Methyl-2-oxobutanoate; 2-isopropyl-3-oxosuccinate; 2-Oxoadipate; 2-Methylcitrate; 2-Dehydropantoate; DAHP; 1-Phosphatidyl-myo-inositol; N-Carbamoyl-L-aspartate; hexacosanoate; tetracosanoate; Tetradecenoyl-CoA; L-Cystine; ferredoxin (reduced) 2[4Fe-4S]; coenzyme ferredoxin 420-2 (reduced); methanophenazine (oxidized); heterodisulfide; methanophenazine (reduced); CoM; N5-methyl-tetrahydrosarcinapterin; Menaquinone6; Menaquinol6; Lichenan; Maltodextrin; Menaquinol; 4MOP; MTAL; Chlorogenate; Protocatechuate; PQQH2; 3-Dehydroshikimate; Adipate; Valerate; Caffeate; 4-Coumarate; Benzoate; Vanillate.
Boundary reactions, extracellular, both ways: suberate; Chondroitin; Chondroitin 6-sulfate; 3-Oxoadipate; cis-Aconitate; Catechol; Coniferol; Ferulate; Gallate; m-Xylene; p-Xylene; pentanesulfonate; Vanillin; Ubiquinone-9; tRNA(Phe); tRNA(Ile); TPP; 3-Isopropylmalate; Dethiobiotin; Mevalonic acid; 1,2-diacyl-sn-glycerol 3-phosphate; Acetyl-ACP; Butyryl-ACP; Hexanoyl-ACP; Octanoyl-ACP; Decanoyl-ACP; hexadecanoyl-acp; tRNA(Trp); tRNA; tRNA(Pro); tRNA(Cys); Isopentenyldiphosphate; Ins(1,4,5)P3; Phytosphingosine 1-phosphate; Sphinganine 1-phosphate; trdox; trdrd; carboxymycobactin-T--R8-carbon--final-carbon-is-carboxyl-group; Co3+; Manganese(IV) oxide; Uranyl; cytochrome-bd-ox; cytochrome-bd-red; cytochrome-bo-ox; cytochrome-bo-red; cytochrome-aa-ox; cytochrome-aa-red; cytochrome-cbb-ox; cytochrome-cbb-red; S-sulfanyl-[sulfur acceptor]; Quinovose; yersiniose B; 1(F)-alpha-D-galactosylraffinose; Gal-alpha(1->6)-[Gal-alpha(1->4)]-Glc-alpha(1->2)beta-Fru-alpha(1&harr,1)-Gal); Cellotetraose; (1,4)-beta-xylotriose; (1,4)-beta-xylotetraose; (1,3)-beta-xylotriose; (1,3)-beta-xylotetraose; XXXG xyloglucan oligosaccharide; XXLG xyloglucan oligosaccharide; XLXG xyloglucan oligosaccharide; XLLG xyloglucan oligosaccharide; GXGG xyloglucan oligosaccharide; XLFG xyloglucan oligosaccharide; XXFG xyloglucan oligosaccharide; Verbascose; Ajugose; Selenocysteine; Carnosine; Homocarnosine; Avermectin B1a; Avermectin B1b; Premithramycinone; Premithramycin A1; (1S,2S,3R,4S,6R)-4,6-diazaniumyl-3-[(6-azaniumyl-6-deoxy-alpha-D-glucopyranosyl)oxy]-2-hydroxycyclohexyl alpha-D-glucopyranoside; (1S,2S,3R,4S,6R)-4,6-diazaniumyl-3-[(2,6-diazaniumyl-2,6-dideoxy-alpha-D-glucopyranosyl)oxy]-2-hydroxycyclohexyl alpha-D-glucopyranoside; 3'-deoxycarbamoylkanamycin C; Premithramycin A2'; Premithramycin A3; Premithramycin A3; premithramycin A4; 3A-Deolivosylpremithramycin B; Premithramycin B; premithramycin B lactone; 4'-keto-mithramycin; mithramycin SK; mithramycin SA; mithramycin SDK; Kanamycin A; Bekanamycin; Kanamycin C; (1S,2R,3R,4S,6R)-4,6-diazaniumyl-3-(alpha-D-glucopyranosyloxy)-2-hydroxycyclohexyl 3-azaniumyl-3-deoxy-alpha-D-glucopyranoside; Valimon; (alginate)n; Carboxylated-Biotinylated-MadF-Proteins; UQH2; Cpd1G-1344; trehalose-cis-methoxy-mono-mycolate; trehalose-trans-methoxy-mono-mycolate; trehalose-cis-keto-mono-mycolate; trehalose-trans-keto-mono-mycolate; O-Acyl-L-Carnitines; Zeatin; cis-Zeatin; Caffeine; trans-Zeatin riboside; cis-Zeatin riboside; UQ; 1F-beta-D-Fructosylsucrose; keto-D-fructose; (S)-(+)-allantoin; Toxopyrimidine; (E)-Cinnamate; p-Cresol; Traumatin; xylogalacturonan; Amylopectin; Celloheptaose; iduronate; UDP-6-sulfoquinovose; (2R)-2-azaniumyl-4-{[(2R)-2-azaniumyl-2-carboxylatoethyl]sulfanyl}butanoate; L-ala-L-asp; L-ala-gly; L-ala-L-his; L-ala-L-leu; L-ala-L-gln; L-ala-L-thr; gly-L-gly; gly-L-met; gly-L-asn; gly-L-gln; L-met-L-ala; Acetyl adenylate; 1,3-Bisphospho-D-glycerate; 1,6-di-O-phosphonato-beta-D-fructofuranose; Acetoacetyl-CoA; Hexanoyl-CoA; Prostaglandin H2; Dinoprostone; Prostaglandin D2; (S)-Coclaurine; 4-Coumaroylshikimate; 6-Deoxotyphasterol; Homogentisate; Daidzein; Coniferin; Canaline; Sinapine; Lotaustralin.
Boundary reactions, extracellular, both ways: quercetin 3 3',4',7-tetrasulfate; 2'-Hydroxydaidzein; Liquiritigenin; Xanthoxin; 22alpha-Hydroxy-campesterol; Quercetin; Isoliquiritigenin; Campesterol; Chlorophyll a; Dolichyl beta-D-glucosyl phosphate; Geraniol; (+)-7-Isojasmonic acid; p-Coumaroyl quinic acid; Testosterone; Canavanine; Typhasterol; Rosmarinate; L-Dopa; 5-Hydroxyconiferyl alcohol; Sinapaldehyde; alpha-D-Ribose 5-phosphate; 1-Aminocyclopropane-1-carboxylate; (2R)-2,3-dihydroxy-3-methylbutanoate; Prephenate; 2,3-dimethoxy-5-methyl-6-[(2E,6E,10E,14E,18E,22E,26E,30E)-3,7,11,15,19,23,27,31,35-nonamethylhexatriaconta-2,6,10,14,18,22,26,30,34-nonaen-1-yl]benzene-1,4-diol; 2-[(2E,6E,10E,14E,18E,22E,26E,30E,34E)-3,7,11,15,19,23,27,31,35,39-decamethyltetraconta-2,6,10,14,18,22,26,30,34,38-decaen-1-yl]-5,6-dimethoxy-3-methylbenzene-1,4-diol; Ubidecarenone; Hyaluronate; 6-hydroxymethyl dihydropterin; ACYL-COA; Myristoyl-ACP; Epigallocatechin 3-gallate; Hydrouracil; S-Adenosyl-4-methylthio-2-oxobutanoate; Plastoquinol-9; Plastoquinone A; General-Protein-Substrates; Diglucosyl-diacylglycerol; L-ARABINOSE; Chenodiol; Hpr-pi-phospho-L-histidines; Cytochromes-CL-Red; Azomycin; Heme-b; alpha-chitobiose; 2-Deoxy-D-glucose; CCCP; alpha,beta-trehalose; Chitodextrins; L-sorbofuranose; (glutathion-S-yl)-bimane; L-Methionine (S)-S-oxide; Reduced-Rusticyanins; CPD-19337; CPD0-1551; (2R,3S,4R)-2,3,4,5-tetrahydroxypentanoate; Nalidixic acid; CPD-166; beta-L-sorbopyranose; 4-O-{[(2-O-alpha-D-N-acetyl-glucosaminyl)-ribityl phosphate]n-[(2-O-alpha-D-N-acetyl-glucosaminyl)-ribityl phosphate]-[di-(2R)-glycerophospho]}-N-acetyl-beta-D-mannosaminyl-(1->4)-N-acetyl-alpha-D-glucosaminyl-diphospho-ditrans,octacis-undecaprenol; (2S,2'S)-3,3'-disulfanediylbis(2-ammoniopropanoate); 1-Methyl-D-galactopyranoside; ETR-Quinones; D-Ribopyranose; 3-(glutathion-S-yl)-3-methylhexan-1-ol; Oxidized-Plastocyanins; Reduced-ferredoxins; ETR-Quinols; L-GAP; CPD66-39; N-acetyl-DL-methionine; Deoxycholate; beta-L-sorbofuranose; beta-Lactose; (+)-xylose; Homocystine; Tetraphenylphosphonium; R-S-G; Palmitoleic acid; Sulfadiazine; Reduced-Azurins; alpha-L-sorbofuranose; Pseudouridine; CPD0-2380; L-Selenocysteine; L-Sorbose; (3S)-2-oxotetrahydrofuran-3-aminium; ethidium; 1-hexadecylpyridinium; 10-methyl-3,6-diaminoacridinium chloride; alpha-Ribazole; S-(2,4-Dinitrophenyl)glutathione; L-Ala-D-Glu-meso-A2pm; C-terminal proteinogenic amino-acid residue; Gentisate; D-Galactono-1,4-lactone; Norfloxacin; D-Fructopyranose; Hexane; Gentamycins; Carbamidine; Novobiocin; Acetylated-Alginate; alpha-Cellobiose; DEQ; Bicozamycin; Cholate; 6-(3,7,11,15,19,23-hexamethyltetracosyl)-5-(methylsulfanyl)-1-benzothiophene-4,7-diol; (Glc-GalNAc-P)n-Gro-P-ManNAc-GlcNAc-PP-undecaprenol; Glucose; D-Gal; (3S,4R,5S)-1,3,4,5,6-pentahydroxyhexan-2-one; CPD-5164; Alkanesulfonate; L-Methionine (R)-S-oxide; 6-deoxy-L-galactose; Bacitracin; alpha-L-Sorbopyranose; D-Proline; Isovaleric acid; Isobutyrate; 2-Methylbutyrate; Isocaproate; 2-keto-3-deoxygluconate; N-acetyl-D-galactosamine; LL-2,6-Diaminopimelate.
Boundary reactions, cytosol, leaves the system: Biomass.